One subsystem of Path2Models BMID000000140223, a genome-scale metabolic model of Haemophilus somnus (strain 129Pt): 10 reactions and 11 genes.
The model assigns no subsystems; reactions are grouped by the KEGG pathway of their KEGG reaction, so a group may be only a fragment of its pathway. Arrows are two-way because the pipeline did not curate directions.

reaction | equation | compartment | EC | gene rule | PMID
Nicotinate D-ribonucleoside:orthophosphate ribosyltransferase | H(+) + nicotinate + alpha-D-ribose 1-phosphate(2-) <-> beta-D-ribosylnicotinate + phosphate | intracellular | 2.4.2.1 | HS_0288 | -
Nicotinate D-ribonucleotide phosphohydrolase | nicotinate beta-D-ribonucleotide + H2O <-> beta-D-ribosylnicotinate + phosphate | intracellular | 3.1.3.5 | HS_1500 | -
Nicotinate D-ribonucleotide:diphosphate phosphoribosyltransferase | H(+) + nicotinate + 5-phosphoribosyl diphosphate <-> diphosphate(3-) + nicotinate beta-D-ribonucleotide | intracellular | 2.4.2.11 | HS_0002 or MetaCyc_GJ7V_4_MONOMER | -
ATP:nicotinamide-nucleotide adenylyltransferase | H(+) + ATP + beta-nicotinamide D-ribonucleotide <-> diphosphate(3-) + NAD(+) | intracellular | 2.7.7.1, 2.7.7.18 | MetaCyc_GJ7V_91_MONOMER | -
ATP:NAD+ 2'-phosphotransferase | H(+) + NADP(+) + ADP <-> ATP + NAD(+) | intracellular | 2.7.1.23 | HS_0650 or HS_0232 or HS_0233 or MetaCyc_GJ7V_679_MONOMER | -
NADPH:NAD+ oxidoreductase | NADPH + NAD(+) <-> NADH(2-) + NADP(+) | intracellular | 1.6.1.1, 1.6.1.2 | HS_0232 or HS_0233 or HS_0650 or MetaCyc_GJ7V_243_MONOMER or MetaCyc_GJ7V_244_MONOMER | -
NADP+ 2'-phosphohydrolase | H2O + NADP(+) <-> NAD(+) + phosphate | intracellular | 3.1.3.- | - | -
Nicotinamide ribonucleotide phosphohydrolase | H2O + beta-nicotinamide D-ribonucleotide <-> beta-nicotinamide D-riboside + phosphate | intracellular | 3.1.3.5 | HS_1500 | -
N-Ribosylnicotinamide:orthophosphate ribosyltransferase | H(+) + nicotinamide + alpha-D-ribose 1-phosphate(2-) <-> beta-nicotinamide D-riboside + phosphate | intracellular | 2.4.2.1 | HS_0288 | -
ATP:N-ribosylnicotinamide 5'-phosphotransferase | H(+) + beta-nicotinamide D-ribonucleotide + ADP <-> beta-nicotinamide D-riboside + ATP | intracellular | 2.7.1.22 | MetaCyc_GJ7V_91_MONOMER | -

Subsystem: Nicotinate and nicotinamide metabolism